Butanoate metabolism in Arcobacter nitrofigilis (strain ATCC 33309 / DSM 7299 / LMG 7604 / NCTC 12251 / CI)
Subsystem of Path2Models BMID000000140561, a genome-scale metabolic model of Arcobacter nitrofigilis (strain ATCC 33309 / DSM 7299 / LMG 7604 / NCTC 12251 / CI). It holds 15 reactions and 23 genes.
The model assigns no subsystems; reactions are grouped by the KEGG pathway of their KEGG reaction, so a group may be only a fragment of its pathway. Arrows are two-way because the pipeline did not curate directions.

1. Butanoyl-CoA:oxygen 2-oxidoreductase, EC 1.3.3.6, 1.3.8.1, 1.3.8.7, 1.3.99.-, 1.3.99.2, 1.3.99.3
   H(+) + crotonoyl-CoA(4-) + FADH2 <-> H(+) + butanoyl-CoA + FAD  (intracellular)
   Genes: Arnit_1346

2. Butanoyl-CoA:(acceptor) 2,3-oxidoreductase, EC 1.3.1.44, 1.3.8.1, 1.3.99.2
   H(+) + NADH(2-) + crotonoyl-CoA(4-) <-> butanoyl-CoA + NAD(+)  (intracellular)
   Genes: Arnit_1346

3. (S)-3-Hydroxybutanoyl-CoA:NAD+ oxidoreductase, EC 1.1.1.157, 1.1.1.211, 1.1.1.35
   H(+) + NADH(2-) + acetoacetyl-CoA(4-) <-> (S)-3-hydroxybutanoyl-CoA(4-) + NAD(+)  (intracellular)
   Genes: Arnit_1347

4. (S)-3-Hydroxybutanoyl-CoA hydro-lyase, EC 4.2.1.-, 4.2.1.116, 4.2.1.17, 4.2.1.55
   H2O + crotonoyl-CoA(4-) <-> (S)-3-hydroxybutanoyl-CoA(4-)  (intracellular)
   Genes: Arnit_1347

5. (S)-3-Hydroxybutanoyl-CoA 3-epimerase, EC 5.1.2.3
   (R)-3-hydroxybutanoyl-CoA(4-) <-> (S)-3-hydroxybutanoyl-CoA(4-)  (intracellular)
   Genes: Arnit_1347

6. (S)-3-Hydroxybutanoyl-CoA:NADP+ oxidoreductase, EC 1.1.1.157, 1.1.1.35
   H(+) + acetoacetyl-CoA(4-) + NADPH <-> (S)-3-hydroxybutanoyl-CoA(4-) + NADP(+)  (intracellular)
   Genes: Arnit_1347

7. Succinate-semialdehyde:NADP+ oxidoreductase, EC 1.2.1.16, 1.2.1.79
   2 H(+) + succinate(2-) + NADPH <-> 4-oxobutanoate + H2O + NADP(+)  (intracellular)
   Genes: Arnit_1222

8. R03545, EC 1.1.1.-
   H(+) + butanal + NADPH <-> butan-1-ol + NADP(+)  (intracellular)
   Genes: Arnit_1830

9. R03544, EC 1.1.1.-
   H(+) + NADH(2-) + butanal <-> butan-1-ol + NAD(+)  (intracellular)
   Genes: Arnit_1830

10. Succinate-semialdehyde:NAD+ oxidoreductase, EC 1.2.1.16, 1.2.1.24
   2 H(+) + NADH(2-) + succinate(2-) <-> 4-oxobutanoate + H2O + NAD(+)  (intracellular)
   Genes: Arnit_1222

11. Acetyl-CoA:acetyl-CoA C-acetyltransferase, EC 2.3.1.16, 2.3.1.9
   CoA + acetoacetyl-CoA(4-) <-> 2 acetyl-CoA(4-)  (intracellular)
   Genes: Arnit_1348

12. pyruvate:ferredoxin 2-oxidoreductase (CoA-acetylating), EC 1.2.7.-, 1.2.7.1
   H(+) + CO(2) + reduced ferredoxin + acetyl-CoA(4-) <-> CoA + oxidized ferredoxin + pyruvate  (intracellular)
   Genes: Arnit_0284 or Arnit_0285 or Arnit_0286 or Arnit_0287 or Arnit_1994 or Arnit_2604 or Arnit_2605 or Arnit_2606

13. pyruvate:pyruvate acetaldehydetransferase (decarboxylating), EC 2.2.1.6, 4.1.3.18
   H(+) + 2 pyruvate <-> CO(2) + 2-acetyllactate  (intracellular)
   Genes: Arnit_1783 or Arnit_1784 or Arnit_3065

14. Acetyl-CoA:formate C-acetyltransferase, EC 1.97.1.4, 2.3.1.54
   CoA + pyruvate <-> acetyl-CoA(4-) + formate  (intracellular)
   Genes: Arnit_0284 or Arnit_0285 or Arnit_0286 or Arnit_0287 or Arnit_1994 or Arnit_2604 or Arnit_2605 or Arnit_2606

15. Succinate:ubiquinone oxidoreductase, EC 1.3.5.1
   succinate(2-) + Ubiquinone <-> Ubiquinol + fumarate(2-)  (intracellular)
   Genes: Arnit_0033 or Arnit_0141 or Arnit_0142 or Arnit_0447 or Arnit_2666 or Arnit_2667 or Arnit_2668

Genes: Arnit_0284, Arnit_0285, Arnit_0286, Arnit_0287, Arnit_1994, Arnit_2604, Arnit_2605, Arnit_2606, Arnit_1346, Arnit_1347, Arnit_1348, Arnit_1222, Arnit_1783, Arnit_1784, Arnit_3065, Arnit_1830, Arnit_0033, Arnit_0141, Arnit_0142, Arnit_0447, Arnit_2666, Arnit_2667, Arnit_2668